AGORA2 Comamonas aquatica CJG: Unassigned
Organism: Comamonas aquatica CJG
5 reactions and 4 genes.

- ATP + H+ + Propionate -> Propinol adenylate + Diphosphate in the cytosol. Propanoate:CoA ligase (AMP-forming) irreversible, encoded by MA05_RS12415.
- Propinol adenylate + CoA <-> AMP + H+ + Propanoyl-CoA in the cytosol. Propinol Adenylate:Coa Ligase (AMP-Forming) Ec:6.2.1.17 Ec:6.2.1.1, encoded by MA05_RS12415.
- ATP + D-glycerate -> 3-Phospho-D-glycerate + ADP + H+ in the cytosol. ATP:(R)-Glycerate 3-Phosphotransferase Ec:2.7.1.31, encoded by MA05_RS10025.
- Isocitrate + NADP+ <-> oxalatosuccinate(3-) + H+ + NADPH in the cytosol. Isocitrate:NADP+ Oxidoreductase (Decarboxylating) Ec:1.1.1.42, encoded by MA05_RS10155 or MA05_RS10145.
- oxalatosuccinate(3-) + H+ -> 2-Oxoglutarate + CO2 in the cytosol. Oxalosuccinate:NADP+ Oxidoreductase (Decarboxylating) Ec:1.1.1.42, encoded by MA05_RS10155 or MA05_RS10145.

Genes: MA05_RS10155, MA05_RS10145, MA05_RS12415, MA05_RS10025